AGORA2 Escherichia coli 90 0039: Vitamin B12 metabolism
Organism: Escherichia coli 90 0039
21 reactions and 16 genes.

- adenosyl-cobyric acid + 1-Aminopropan-2-ol ⇌ Adenosyl cobinamide + H2O in the cytosol. adenosylcobinamide amidohydrolase (EC 3.5.1.90), encoded by WP_001449822.1.
- Adenosyl cobinamide + ATP → Adenosyl cobinamide phosphate + ADP + H+ in the cytosol. Adenosyl cobinamide kinase (EC 2.7.1.156), encoded by BC82_RS13540 or (WP_000951872.1 or BC82_RS00790).
- Adenosyl cobinamide phosphate + GTP + H+ → Adenosine-GDP-cobinamide + Diphosphate in the cytosol. Adenosyl cobinamide phosphate guanyltransferase (EC 2.7.1.156), encoded by 1005401.3.2477_35.peg.
- Adenosine-GDP-cobinamide + N1-(alpha-D-ribosyl)-5,6-dimethylbenzimidazole → Adenosylcobalamin + GMP + H+ in the cytosol. Adenosylcobalamin 5-phosphate synthase (EC 3.1.3.73), encoded by 1005401.3.2476_37.peg.
- ATP + Cob(I)alamin + H+ ⇌ Adenosylcobalamin + triphosphate(5-) in the cytosol. cob(I)alamin adenosyltransferase (EC 2.5.1.17), no gene assigned.
- ATP + Cobinamide + H+ ⇌ Adenosyl cobinamide + triphosphate(5-) in the cytosol. Cobinamide adenyltransferase (EC 2.5.1.17), encoded by BC82_RS17335 or BC82_RS21570.
- Adenosyl cobinamide + GTP → Adenosyl cobinamide phosphate + GDP + H+ in the cytosol. Adenosyl cobinamide kinase (GTP) (EC 2.7.1.156), encoded by BC82_RS13540 or (WP_000951872.1 or BC82_RS00790).
- adenosyl-cobyric acid + 1-Aminopropan-2-ol + ATP → Adenosyl cobinamide + ADP + H+ + phosphate in the cytosol. adenosylcobinamide-phosphate synthase (EC 6.3.1.10), encoded by 1005401.3.1412.peg.
- adenosyl-cobyric acid + D-1-Aminopropan-2-ol O-phosphate + ATP → Adenosyl cobinamide phosphate + ADP + H+ + phosphate in the cytosol. adenosylcobinamide-phosphate synthase (EC 6.3.1.10), encoded by 1005401.3.1412.peg.
- S-Adenosyl-L-methionine + cobalt-precorrin 4 → S-Adenosyl-L-homocysteine + cobalt-precorrin 5 + H+ in the cytosol. precorrin-4 C11-methyltransferase (EC 2.1.1.133), no gene assigned.
- S-Adenosyl-L-methionine + Precorrin 1 ⇌ S-Adenosyl-L-homocysteine + dihydrosirohydrochlorin in the cytosol. S adenosyl L methionine precorrin 1 C methyltransferase, encoded by BC82_RS06425.
- S-Adenosyl-L-methionine + Uroporphyrinogen III ⇌ S-Adenosyl-L-homocysteine + H+ + Precorrin 1 in the cytosol. S adenosyl L methionine uroporphyrinogen III C methyltransferase, encoded by BC82_RS06425.
- dihydrosirohydrochlorin + NAD+ → H+ + NADH + sirohydrochlorin in the cytosol. sirohydrochlorin dehydrogenase (NAD) (EC 1.3.1.76, 2.1.1.107), encoded by 1005401.3.4038_1.peg or 1005401.3.4038_1.peg.
- Fe2+ + sirohydrochlorin → 3 H+ + Siroheme in the cytosol. sirohydrochlorin ferrochelatase (EC 2.1.1.107, 1.3.1.76, 4.99.1.4), encoded by BC82_RS06425.
- S-Adenosyl-L-methionine + cobalt-precorrin 5 + H2O → Acetaldehyde + S-Adenosyl-L-homocysteine + cobalt-precorrin 6 + H+ in the cytosol. precorrin-5 C1-methyltransferase (EC 2.1.1.-), no gene assigned.
- 2 S-Adenosyl-L-methionine + Coproporphyrinogen III → 2 CO2 + 2 5-Deoxyadenosine + 2 L-methionine + Protoporphyrinogen IX in the cytosol. Oxygen Independent coproporphyrinogen-III oxidase (EC 1.3.99.22), encoded by BC82_RS03735.
- 3 Fumarate + Protoporphyrinogen IX → Protoporphyrin + 3 Succinate in the cytosol. protoporphyrinogen oxidase (anaerobic) (EC 1.3.3.4), encoded by BC82_RS03790.
- 2 Cob(II)yrinate a,c diamide + NADH → 2 Cob(I)yrinate a,c diamide + H+ + NAD+ in the cytosol. cob(II)yrinic acid a,c-diamide reductase (EC 1.16.8.1), no gene assigned.
- ATP + Cob(I)yrinate a,c diamide + H+ → Adenosyl cobyrinate diamide + triphosphate(5-) in the cytosol. cob(I)yrinic acid a,c-diamide adenosyltransferase (EC 2.5.1.17), encoded by 1005401.3.1671_31.peg or 1005401.3.785_29.peg.
- ATP + L-threonine → ADP + H+ + L-Threonine O-3-phosphate in the cytosol. L threonine kinase (EC 2.7.1.177), no gene assigned.
- N1-(5-Phospho-alpha-D-ribosyl)-5,6-dimethylbenzimidazole + H2O → phosphate + N1-(alpha-D-ribosyl)-5,6-dimethylbenzimidazole in the cytosol. alpha-ribazole 5-phosphate phosphatase (EC 3.1.3.-), encoded by BC82_RS21970.

Genes: 1005401.3.2477_35.peg, WP_001449822.1, 1005401.3.1412.peg, BC82_RS13540, WP_000951872.1, BC82_RS00790, 1005401.3.2476_37.peg, BC82_RS17335, BC82_RS21570, BC82_RS03735, 1005401.3.1671_31.peg, 1005401.3.785_29.peg, BC82_RS06425, BC82_RS03790, BC82_RS21970, 1005401.3.4038_1.peg